Pathway: Caprolactam degradation - Enterobacter ludwigii EN-119
KEGG pathway elg00930
Organism: Enterobacter ludwigii EN-119 (Prokaryotes > Bacteria > Enterobacteria > Enterobacter)
Derived from the reference map by orthology, which does not show that the pathway is active here.
Class: Metabolism > Xenobiotics biodegradation and metabolism

Reactions:
* 5-Carboxy-2-pentenoyl-CoA => (3S)-3-Hydroxyadipyl-CoA. 5-Carboxy-2-pentenoyl-CoA + H2O <=> (3S)-3-Hydroxyadipyl-CoA (R06942, EC 4.2.1.17). Catalysed by enoyl-CoA hydratase: BH714_06545; 3-hydroxyacyl-CoA dehydrogenase / enoyl-CoA hydratase / 3-hydroxybutyryl-CoA epimerase: BH714_12100; 3-hydroxyacyl-CoA dehydrogenase / enoyl-CoA hydratase / 3-hydroxybutyryl-CoA epimerase / enoyl-CoA isomerase: BH714_23300.
* (3S)-3-Hydroxyadipyl-CoA => 3-Oxoadipyl-CoA. (3S)-3-Hydroxyadipyl-CoA + NAD+ <=> 3-Oxoadipyl-CoA + NADH + H+ (R06941, EC 1.1.1.35). Catalysed by 3-hydroxyacyl-CoA dehydrogenase / enoyl-CoA hydratase / 3-hydroxybutyryl-CoA epimerase: BH714_12100; 3-hydroxyacyl-CoA dehydrogenase / enoyl-CoA hydratase / 3-hydroxybutyryl-CoA epimerase / enoyl-CoA isomerase: BH714_23300.
